Thiamine metabolism in Homo sapiens
Subsystem of blankName (saracardoso/Metabolic_Models), a genome-scale metabolic model of Homo sapiens. It holds 6 reactions and 3 genes.

1. MAR08744
   H2O + thiamin-PP => H+ + Pi + thiamin-P  (mitochondria)
   Genes: NTPCR

2. MAR04204, EC 2.7.6.2
   ATP + thiamin => AMP + H+ + thiamin-PP  (cytosol)
   Genes: TPK1

3. MAR04206, EC 2.7.6.2
   ATP + thiamin-PP => ADP + thiamin-PPP  (cytosol)
   Genes: TPK1 Closed in the default model.

4. MAR04207, EC 3.6.1.28
   H2O + thiamin-PPP => H+ + Pi + thiamin-PP  (cytosol)
   Genes: THTPA Closed in the default model.

5. MAR04208, EC 3.6.1.15
   H2O + thiamin-PP => H+ + Pi + thiamin-P  (cytosol)
   Genes: NTPCR

6. MAR08748
   H2O + thiamin-P => Pi + thiamin  (cytosol) Closed in the default model.

Genes: TPK1, THTPA, NTPCR